Generated by homology with MetaCyc database (JunGeng/Microbiota-D3), a genome-scale metabolic model of Eggerthella lenta DSM 2243: subsystems with one or two reactions (part 4 of 5)

1. pyruvate synthase;pyruvate:ferredoxin oxidoreductase;pyruvate ferredoxin oxidoreductase;pyruvate-ferredoxin oxidoreductase, EC 1.2.7.1
   coenzyme A + 2 Oxidized-ferredoxins + pyruvate <-> acetyl-CoA + CO2 + H+ + 2 Reduced-ferredoxins  (system)
   Genes: WP_009306025.1 or WP_009306026.1 or WP_015759967.1 or WP_015760978.1
Subsystem: pyruvate fermentation to ethanol III

1. pyruvate synthase;pyruvate:ferredoxin oxidoreductase;pyruvate ferredoxin oxidoreductase;pyruvate-ferredoxin oxidoreductase, EC 1.2.7.1
   coenzyme A + 2 Oxidized-ferredoxins + pyruvate <-> acetyl-CoA + CO2 + H+ + 2 Reduced-ferredoxins  (system)
   Genes: WP_009306025.1 or WP_009306026.1 or WP_015759967.1 or WP_015760978.1
Subsystem: reductive monocarboxylic acid cycle

1. 3-oxo-glutaryl-[acp] methyl ester reductase, EC 1.1.1.100
   3-Ketoglutaryl-ACP-methyl-ester + NADPH + H+ -> 3-Hydroxyglutaryl-ACP-methyl-ester + NADP+  (system)
   Genes: fabG [WP_009304148.1]
2. 3-oxo-pimeloyl-[acp] methyl ester reductase, EC 1.1.1.100
   3-Ketopimeloyl-ACP-methyl-esters + NADPH + H+ -> 3-hydroxypimeloyl-ACP-methyl-esters + NADP+  (system)
   Genes: fabG [WP_009304148.1]
Subsystem: 8-amino-7-oxononanoate biosynthesis I

1. Fe hydrogenase;Ech hydrogenase, EC 1.12.7.2
   H2 + 2 Oxidized-ferredoxins <-> 2 H+ + 2 Reduced-ferredoxins  (system)
   Genes: LUA64_RS07370 [WP_009306979.1] or LUA64_RS07375 [WP_009306980.1] or WP_009608670.1 or WP_015760641.1
Subsystem: hydrogen production III

1. Fe hydrogenase;Ech hydrogenase, EC 1.12.7.2
   H2 + 2 Oxidized-ferredoxins <-> 2 H+ + 2 Reduced-ferredoxins  (system)
   Genes: LUA64_RS07370 [WP_009306979.1] or LUA64_RS07375 [WP_009306980.1] or WP_009608670.1 or WP_015760641.1
Subsystem: hydrogen production VI

1. Fe hydrogenase;Ech hydrogenase, EC 1.12.7.2
   H2 + 2 Oxidized-ferredoxins <-> 2 H+ + 2 Reduced-ferredoxins  (system)
   Genes: LUA64_RS07370 [WP_009306979.1] or LUA64_RS07375 [WP_009306980.1] or WP_009608670.1 or WP_015760641.1
Subsystem: hydrogen production VIII

1. glucosyl-3-phosphoglycerate phosphatase
   2-[2-O-(alpha-D-mannopyranosyl)-(1rarr2)-alpha-D-glucopyranosyl]-3-phospho-D-glycerate + H2O -> 2-[2-O-(alpha-D-mannopyranosyl)-(1rarr2)-alpha-D-glucopyranosyl]-D-glycerate + phosphate  (system)
   Genes: LUA64_RS00910 [WP_015759872.1]
   Evidence: PMID 20061481
Subsystem: mannosylglucosylglycerate biosynthesis I

1. 2-furaldehyde phosphate aminotransferase, EC 2.6.1.108
   (5-formylfuran-3-yl)methyl phosphate + L-alanine -> [5-(aminomethyl)furan-3-yl]methyl phosphate + pyruvate  (system)
   Genes: LUA64_RS00875 [WP_015759866.1]
Subsystem: methanofuran biosynthesis

1. thioredoxin reductase, EC 1.8.1.9
   NADPH + Ox-Thioredoxin + H+ -> NADP+ + Red-Thioredoxin  (system)
   Genes: trxB [WP_009304251.1]
Subsystem: thioredoxin pathway

1. 3-dehydroquinate synthase, EC 4.2.3.4
   3-deoxy-D-arabino-heptulosonate 7-phosphate -> 3-dehydroquinate + phosphate  (system)
   Genes: aroB [WP_015761252.1]
Subsystem: 3-dehydroquinate biosynthesis I

1. 3-dehydroquinate dehydratase, EC 4.2.1.10
   3-dehydroquinate <-> 3-dehydroshikimate + H2O  (system)
   Genes: aroQ [WP_009306668.1]
Subsystem: gallate biosynthesis

1. 3-dehydroquinate dehydratase, EC 4.2.1.10
   3-dehydroquinate <-> 3-dehydroshikimate + H2O  (system)
   Genes: aroQ [WP_009306668.1]
Subsystem: quinate degradation I

1. 3-dehydroquinate dehydratase, EC 4.2.1.10
   3-dehydroquinate <-> 3-dehydroshikimate + H2O  (system)
   Genes: aroQ [WP_009306668.1]
Subsystem: quinate degradation II

1. cinnamoyl-CoA:phenyllactate CoA-transferase, EC 2.8.3.17
   (E)-cinnamoyl-CoA + (R)-3-(phenyl)lactate -> (R)-3-(phenyl)lactoyl-CoA + trans-cinnamate  (system)
   Genes: WP_009304337.1
2. phenylalanine aminotransferase;phenylalanine transaminase;glutamate:phenylpyruvate aminotransferase;glutamate:phenylalanine aminotransferase;L-phenylalanine aminotransferase;L-phenylalanine:2-oxoglutarate aminotransferase;L-phenylalanine transaminase, EC 2.6.1.1, 2.6.1.57, 2.6.1.27
   2-oxoglutarate + L-phenylalanine <-> L-glutamate + 3-phenyl-2-oxopropanoate  (system)
   Genes: WP_015759842.1
Subsystem: L-phenylalanine degradation VI (Stickland reaction)

1. 3-oxo-cis-Delta5-dodecenoyl-[acp] reductase, EC 1.1.1.100
   NADPH + H+ + O-[S-3-oxo-(5Z-dodecenoylpantetheine)-4'-phosphoryl]-L-serine residue -> NADP+ + O-[S-(3R)-hydroxy-(5Z)-dodecenoylpantetheine-4'-phosphoryl]-L-serine residue  (system)
   Genes: fabG [WP_009304148.1]
Subsystem: (5Z)-dodecenoate biosynthesis I

1. 3-oxo-cis-Delta5-dodecenoyl-[acp] reductase, EC 1.1.1.100
   NADPH + H+ + O-[S-3-oxo-(5Z-dodecenoylpantetheine)-4'-phosphoryl]-L-serine residue -> NADP+ + O-[S-(3R)-hydroxy-(5Z)-dodecenoylpantetheine-4'-phosphoryl]-L-serine residue  (system)
   Genes: fabG [WP_009304148.1]
Subsystem: (5Z)-dodecenoate biosynthesis II

1. selenide, water dikinase;selenophosphate synthetase, EC 2.7.9.3
   ATP + selenide + H2O -> AMP + phosphate + selenophosphate  (system)
   Genes: WP_015760713.1
2. seryl-tRNAsec synthetase;L-serine:tRNASec ligase (AMP-forming), EC 6.1.1.11
   ATP + L-serine + ALA-tRNAs -> AMP + L-seryl-SEC-tRNAs + diphosphate  (system)
   Genes: serS [WP_009305347.1]
Subsystem: L-selenocysteine biosynthesis II (archaea and eukaryotes)

1. dihydrolipoamide dehydrogenase;dihydrolipoate dehydrogenase;dihydrolipoyltranssuccinylase N6-(dihydrolipoyl)lysine:NAD+ oxidoreductase;dihydrolipoyl dehydrogenase, EC 1.8.1.4
   NAD+ + Oxo-glutarate-dehydrogenase-DH-lipoyl <-> NADH + Oxo-glutarate-dehydrogenase-lipoyl + H+  (system)
   Genes: LUA64_RS00960 [WP_009305781.1]
   Evidence: PMID 13767908, 13471525, 16746974, 10966480
Subsystem: 2-oxoglutarate decarboxylation to succinyl-CoA

1. choline-phosphate cytidylyltransferase;CTP:phosphocholine cytidylyltransferase;cholinephosphate cytidylyltransferase, EC 2.7.7.15
   CTP + phosphocholine + H+ -> CDP-choline + diphosphate  (system)
   Genes: WP_015760899.1 or WP_015760900.1 or WP_015761172.1
Subsystem: choline biosynthesis III

1. choline-phosphate cytidylyltransferase;CTP:phosphocholine cytidylyltransferase;cholinephosphate cytidylyltransferase, EC 2.7.7.15
   CTP + phosphocholine + H+ -> CDP-choline + diphosphate  (system)
   Genes: WP_015760899.1 or WP_015760900.1 or WP_015761172.1
Subsystem: phosphatidylcholine biosynthesis II

1. farnesyl diphosphate phosphohydrolase;farnesyl diphosphate phosphatase, EC 3.6.1.68
   (2E,6E)-farnesyl diphosphate + H2O -> (2E,6E)-farnesyl phosphate + H+ + phosphate  (system)
   Genes: LUA64_RS04440 [WP_009304915.1]
   Evidence: PMID 19168029
Subsystem: juvenile hormone III biosynthesis I

1. 5-fluoro-5-deoxy-ribose 1-phosphate isomerase
   5-fluoro-5-deoxy-D-ribose 1-phosphate -> 5-fluoro-5-deoxy-D-ribulose 1-phosphate  (system)
   Genes: WP_009609115.1
   Evidence: PMID 17574646
Subsystem: fluoroacetate and fluorothreonine biosynthesis

1. 2-aminoethylphosphonate aminotransferase, EC 2.6.1.37
   (2-aminoethyl)phosphonate + pyruvate <-> phosphonoacetaldehyde + L-alanine  (system)
   Genes: LUA64_RS03715 [WP_015761083.1]
2. phosphonoacetaldehyde hydrolase, EC 3.11.1.1
   phosphonoacetaldehyde + H2O <-> acetaldehyde + H+ + phosphate  (system)
   Genes: phnX [WP_015761084.1]
Subsystem: 2-aminoethylphosphonate degradation I

1. 2-aminoethylphosphonate aminotransferase, EC 2.6.1.37
   (2-aminoethyl)phosphonate + pyruvate <-> phosphonoacetaldehyde + L-alanine  (system)
   Genes: LUA64_RS03715 [WP_015761083.1]
Subsystem: 2-aminoethylphosphonate degradation II

1. sulfite dehydrogenase, EC 1.8.5.6
   Menaquinones + sulfite + H2O -> MQH2 + sulfate  (system)
   Genes: LUA64_RS02980 [WP_009305160.1] or LUA64_RS12740 [WP_009306881.1] or WP_015759818.1 or WP_015759851.1 or WP_015760336.1 or WP_015760649.1 or WP_015760650.1 or WP_015761189.1 or WP_015761508.1
Subsystem: sulfite oxidation V (SoeABC)

1. crotonyl-CoA hydratase;(S)-3-hydroxybutanoyl-CoA hydratase;crotonase;(S)-3-hydroxybutanoyl-CoA hydro-lyase (crotonoyl-CoA-forming);3-hydroxybutyryl-CoA dehydratase, EC 4.2.1.150
   (S)-3-hydroxybutanoyl-CoA <-> crotonyl-CoA + H2O  (system)
   Genes: LUA64_RS08550 [WP_009304362.1] or LUA64_RS15040 [WP_015761540.1]
2. cyclohex-1-ene-1-carbonyl-CoA dehydrogenase, EC 1.3.8.10
   cyclohex-1-ene-1-carbonyl-CoA + ETF-Oxidized + H+ <-> cyclohex-1,5-diene-1-carbonyl-CoA + ETF-Reduced  (system)
   Genes: WP_015760814.1
Subsystem: crotonate fermentation (to acetate and cyclohexane carboxylate)

1. crotonyl-CoA hydratase;(S)-3-hydroxybutanoyl-CoA hydratase;crotonase;(S)-3-hydroxybutanoyl-CoA hydro-lyase (crotonoyl-CoA-forming);3-hydroxybutyryl-CoA dehydratase, EC 4.2.1.150
   (S)-3-hydroxybutanoyl-CoA <-> crotonyl-CoA + H2O  (system)
   Genes: LUA64_RS08550 [WP_009304362.1] or LUA64_RS15040 [WP_015761540.1]
Subsystem: glutaryl-CoA degradation

1. purine ribonucleoside:arsenate alpha-D-ribosyltransferase, EC 2.4.2.1
   arsenate + Purine-Ribonucleosides -> Purine-Bases + ribose-1-arsenate  (system)
   Genes: LUA64_RS09045 [WP_009304254.1]
Subsystem: arsenate detoxification I (glutaredoxin)

1. glutamyl-tRNAGln synthetase, EC 6.1.1.24
   ATP + GLN-tRNAs + L-glutamate -> AMP + L-glutamyl-tRNAGln + diphosphate  (system)
   Genes: WP_015760509.1
2. aspartyl-tRNAAsn amidotransferase;glutamyl-tRNA(Gln) amidotransferase;glutamyl-tRNAGln amidotransferase, EC 6.3.5.7
   ATP + L-glutamine + L-glutamyl-tRNAGln + H2O -> ADP + Charged-GLN-tRNAs + L-glutamate + H+ + phosphate  (system)
   Genes: gatB [WP_009304795.1] or WP_015760391.1
Subsystem: glutaminyl-tRNAgln biosynthesis via transamidation

1. 3-hydroxypropionyl-CoA dehydratase;D-specific acryloyl-CoA hydratase, EC 4.2.1.116
   3-hydroxypropanoyl-CoA <-> acryloyl-CoA + H2O  (system)
   Genes: WP_009609041.1
2. propionyl-CoA synthetase;propanoate:CoA ligase (AMP-forming);propionate-CoA ligase, EC 6.2.1.17
   ATP + coenzyme A + propanoate -> AMP + diphosphate + propanoyl-CoA  (system)
   Genes: WP_015760107.1
Subsystem: beta-alanine biosynthesis II

1. 3-hydroxypropionyl-CoA dehydratase;D-specific acryloyl-CoA hydratase, EC 4.2.1.116
   3-hydroxypropanoyl-CoA <-> acryloyl-CoA + H2O  (system)
   Genes: WP_009609041.1
Subsystem: propanoyl-CoA degradation II

1. L-2-aminoadipate semialdehyde transaminase;[LysW]-L-2-aminoadipate semialdehyde transaminase
   2-oxoglutarate + C-terminal-gamma-L-glutamyl-L-lysine group <-> L-glutamate + C-terminal-L-glutamyl-gamma-L-alpha-aminoadipate semialdehyde(2-)  (system)
   Genes: WP_015761109.1
Subsystem: L-lysine biosynthesis V

1. limonene hydroxylase
   (4R)-limonene + NADH + oxygen + H+ -> (4R)-perillyl alcohol + NAD+ + H2O  (system)
   Genes: WP_015761437.1
   Evidence: PMID 12743755
Subsystem: limonene degradation III (to perillate)

1. cholate 3alpha-hydroxy dehydrogenase;retinol dehydrogenase 9;cholate 3alpha-dehydrogenase;3alpha hydroxysteroid dehydrogenase III, EC 1.1.1.52
   cholate + NAD+ <-> 3-dehydrocholate + NADH + H+  (system)
   Genes: LUA64_RS11120 [WP_009306474.1]
   Evidence: PMID 16299351
2. 3-oxo-cholate 3beta-dehydrogenase;3-dehydrocholate reductase, EC 1.1.1.391
   3-dehydrocholate + NADH + H+ -> isocholate + NAD+  (system)
   Genes: LUA64_RS00935 [WP_015759877.1]
   Evidence: PMID 16299351
Subsystem: glycocholate metabolism (bacteria)

1. tRNA dimethylallyltransferase, EC 2.5.1.75
   dimethylallyl diphosphate + 16S -rRNA adenine -> 2-methylthio-N-dimethylallyladenosine37 in tRNA + diphosphate  (system)
   Genes: miaA [WP_015760670.1]
Subsystem: cis-zeatin biosynthesis

1. anspartyl-tRNA(Asn) amidotransferase;glutamyl-tRNAGln amidotransferase, EC 6.3.5.6
   ATP + L-glutamine + L-aspartyl-tRNAAsn + H2O -> ADP + Charged-ASN-tRNAs + L-glutamate + H+ + phosphate  (system)
   Genes: gatB [WP_009304795.1] or WP_015760391.1
Subsystem: L-asparagine biosynthesis III (tRNA-dependent)

1. 3-methyl-2-oxobutanoate dehydrogenase;2-oxoisovalerate dehydrogenase, EC 1.2.1.25
   3-methyl-2-oxobutanoate + coenzyme A + NAD+ -> CO2 + isobutanoyl-CoA + NADH  (system)
   Genes: LUA64_RS00960 [WP_009305781.1]
Subsystem: L-valine degradation I

1. tRNA-guanine transglycosylase, EC 2.4.2.29
   preQ1 + 16S rRNA guanine -> guanine + a 7-aminomethyl-7-deazaguanine at position 34 of a tRNA containing GUN anticodon  (system)
   Genes: WP_015760326.1
2. tRNA preQ134 S-adenosylmethionine ribosyltransferase-isomerase, EC 2.4.99.17
   S-Adenosyl-L-methionine + a 7-aminomethyl-7-deazaguanine at position 34 of a tRNA containing GUN anticodon -> adenine + L-methionine + H+ + a tRNA epoxyqueuosine  (system)
   Genes: WP_015760323.1
Subsystem: queuosine biosynthesis

1. 4-methyl-2-oxopentanoate dehydrogenase, EC 1.2.1.25
   4-methyl-2-oxopentanoate + coenzyme A + NAD+ -> CO2 + isovaleryl-CoA + NADH  (system)
   Genes: LUA64_RS00960 [WP_009305781.1]
Subsystem: L-leucine degradation I

1. undecaprenyl-pyrophosphoryl-MurNAc-(pentapeptide)-N-acetylglucosamine:D-aspartate ligase, EC 6.3.1.12
   ATP + ditrans,octacis-undecaprenyldiphospho-N-acetyl-(N-acetylglucosaminyl)muramoyl-L-alanyl-gamma-D-isoglutaminyl-L-lysyl-D-alanyl-D-alanine + D-aspartate -> ADP + ditrans,octacis-undecaprenyldiphospho-N-acetyl-(N-acetylglucosaminyl)muramoyl-L-alanyl-gamma-D-isoglutaminyl-N-(beta-D-asparatyl)-L-lysyl-D-alanyl-D-alanine + H+ + phosphate  (system)
   Genes: WP_009306276.1
2. asparagine synthase
   ammonium + ATP + ditrans,octacis-undecaprenyldiphospho-N-acetyl-(N-acetylglucosaminyl)muramoyl-L-alanyl-gamma-D-isoglutaminyl-N-(beta-D-asparatyl)-L-lysyl-D-alanyl-D-alanine -> AMP + ditrans,octacis-undecaprenyldiphospho-N-acetyl-(N-acetylglucosaminyl)muramoyl-L-alanyl-gamma-D-isoglutaminyl-N-(beta-D-asparaginyl)-L-lysyl-D-alanyl-D-alanine + diphosphate + H+  (system)
   Genes: WP_009306275.1 or asnB [WP_015760372.1]
Subsystem: peptidoglycan cross-bridge biosynthesis II (E. faecium)

1. propionyl-CoA synthetase;propanoate:CoA ligase (AMP-forming);propionate-CoA ligase, EC 6.2.1.17
   ATP + coenzyme A + propanoate -> AMP + diphosphate + propanoyl-CoA  (system)
   Genes: WP_015760107.1
2. 2-methylcitrate synthase, EC 2.3.3.5
   oxaloacetate + propanoyl-CoA + H2O <-> coenzyme A + (2S,3S)-2-methylcitrate + H+  (system)
   Genes: LUA64_RS00410 [WP_009305662.1]
Subsystem: 2-methylcitrate cycle I

1. propionyl-CoA synthetase;propanoate:CoA ligase (AMP-forming);propionate-CoA ligase, EC 6.2.1.17
   ATP + coenzyme A + propanoate -> AMP + diphosphate + propanoyl-CoA  (system)
   Genes: WP_015760107.1
2. 2-methylcitrate synthase, EC 2.3.3.5
   oxaloacetate + propanoyl-CoA + H2O <-> coenzyme A + (2S,3S)-2-methylcitrate + H+  (system)
   Genes: LUA64_RS00410 [WP_009305662.1]
Subsystem: 2-methylcitrate cycle II

1. trans-4-coumaroyl-CoA:(R)-3-(4-hydroxyphenyl)lactate CoA-transferase, EC 2.8.3.17
   (R)-3-(4-hydroxyphenyl)lactate + (E)-4-coumaroyl-CoA <-> 4-coumarate + (R)-3-(4-hydroxyphenyl)lactoyl-CoA  (system)
   Genes: WP_009304337.1
Subsystem: L-tyrosine degradation V (Stickland reaction)

1. (indol-3-yl)-acryloyl-CoA:(indol-3-yl)-(R)-lactate CoA-transferase, EC 2.8.3.17
   (R)-3-(indol-3-yl)lactate + 3-(indol-3-yl)acryloyl-CoA <-> 3-(indol-3-yl)acrylate + (R)-3-(indol-3-yl)lactoyl-CoA  (system)
   Genes: WP_009304337.1
Subsystem: L-tryptophan degradation XIII (Stickland reaction)

1. 2-isopropylmalate synthase, EC 2.3.3.13
   3-methyl-2-oxobutanoate + acetyl-CoA + H2O -> (2S)-2-isopropylmalate + coenzyme A + H+  (system)
   Genes: WP_009304320.1
Subsystem: 3-methylbutanol biosynthesis (engineered)

1. 2-isopropylmalate synthase, EC 2.3.3.13
   3-methyl-2-oxobutanoate + acetyl-CoA + H2O -> (2S)-2-isopropylmalate + coenzyme A + H+  (system)
   Genes: WP_009304320.1
Subsystem: L-leucine biosynthesis

1. peptidoglycan glycosyltransferase, EC 2.4.1.129
   2 ditrans,octacis-undecaprenyldiphospho-N-acetyl-(N-acetylglucosaminyl)muramoyl-L-alanyl-gamma-D-isoglutaminyl-L-lysyl-(glycyl)5-D-alanyl-D-alanine -> a peptidoglycan dimer (S. aureus) + H+ + di-trans,octa-cis-undecaprenyl diphosphate  (system)
   Genes: WP_015761107.1
2. peptidoglycan DD transpeptidase, EC 3.4.16.4
   2 a peptidoglycan dimer (S. aureus) -> a peptidoglycan with D,D cross-link (S. aureus) + D-alanine  (system)
   Genes: WP_015761107.1
Subsystem: peptidoglycan biosynthesis II (staphylococci)

1. NADH:ubiquinone oxidoreductase (H+-transporting);NADH dehydrogenase;NADH-ubiquinone oxidoreductase;proton-translocating NADH-quinone oxidoreductase, EC 7.1.1.2
   NADH + H+ + UQ <-> NAD+ + UQH2  (system)
   Genes: LUA64_RS12870 [WP_009306905.1] or WP_015759876.1
Subsystem: Fe(II) oxidation

1. NADH:ubiquinone oxidoreductase (H+-transporting);NADH dehydrogenase;NADH-ubiquinone oxidoreductase;proton-translocating NADH-quinone oxidoreductase, EC 7.1.1.2
   NADH + H+ + UQ <-> NAD+ + UQH2  (system)
   Genes: LUA64_RS12870 [WP_009306905.1] or WP_015759876.1
2. NAD kinase;NAD(+) kinase, EC 2.7.1.23
   ATP + NAD+ -> ADP + NADP+ + H+  (system)
   Genes: WP_015760970.1
Subsystem: NAD/NADH phosphorylation and dephosphorylation

1. NADH:ubiquinone oxidoreductase (H+-transporting);NADH dehydrogenase;NADH-ubiquinone oxidoreductase;proton-translocating NADH-quinone oxidoreductase, EC 7.1.1.2
   NADH + H+ + UQ <-> NAD+ + UQH2  (system)
   Genes: LUA64_RS12870 [WP_009306905.1] or WP_015759876.1
2. cytochrome bd-II terminal oxidase;cytochrome bd-I ubiquinol oxidase
   oxygen + 2 UQH2 -> 2 UQ + 2 H2O  (system)
   Genes: cydB [WP_009305816.1] or LUA64_RS01140 [WP_009608109.1]
Subsystem: NADH to cytochrome bd oxidase electron transfer I

1. NADH:ubiquinone oxidoreductase (H+-transporting);NADH dehydrogenase;NADH-ubiquinone oxidoreductase;proton-translocating NADH-quinone oxidoreductase, EC 7.1.1.2
   NADH + H+ + UQ <-> NAD+ + UQH2  (system)
   Genes: LUA64_RS12870 [WP_009306905.1] or WP_015759876.1
Subsystem: NADH to cytochrome bo oxidase electron transfer I

1. NADH:ubiquinone oxidoreductase (H+-transporting);NADH dehydrogenase;NADH-ubiquinone oxidoreductase;proton-translocating NADH-quinone oxidoreductase, EC 7.1.1.2
   NADH + H+ + UQ <-> NAD+ + UQH2  (system)
   Genes: LUA64_RS12870 [WP_009306905.1] or WP_015759876.1
Subsystem: aerobic respiration I (cytochrome c)

1. NADH:ubiquinone oxidoreductase (H+-transporting);NADH dehydrogenase;NADH-ubiquinone oxidoreductase;proton-translocating NADH-quinone oxidoreductase, EC 7.1.1.2
   NADH + H+ + UQ <-> NAD+ + UQH2  (system)
   Genes: LUA64_RS12870 [WP_009306905.1] or WP_015759876.1
Subsystem: aerobic respiration III (alternative oxidase pathway)

1. CoB-CoM heterodisulfide reductase, EC 1.8.98.1
   CoB-CoM heterodisulfide + dihydromethanophenazine -> coenzyme B + methanophenazine + coenzyme M  (system)
   Genes: WP_009304329.1
Subsystem: coenzyme B/coenzyme M regeneration I (methanophenazine-dependent)

1. hydroxybenzoquinone reductase;2-hydroxy-1,4-benzoquinone reductase, EC 1.6.5.7
   2-hydroxy-1,4-benzoquinone + NADH + 2 H+ -> hydroxyquinol + NAD+  (system)
   Genes: LUA64_RS06030 [WP_009304596.1]
Subsystem: 2,4,5-trichlorophenoxyacetate degradation

1. hydroxybenzoquinone reductase;2-hydroxy-1,4-benzoquinone reductase, EC 1.6.5.7
   2-hydroxy-1,4-benzoquinone + NADH + 2 H+ -> hydroxyquinol + NAD+  (system)
   Genes: LUA64_RS06030 [WP_009304596.1]
Subsystem: 4-nitrophenol degradation II

1. 3-amino-isobutyrate synthase;beta-ureidopropionase;3-ureido-isobutyrate amidohydrolase, EC 3.5.1.6
   3-(carbamoylamino)-2-methylpropanoate + 2 H+ + H2O -> ammonium + CO2 + (R)-3-amino-2-methylpropanoate  (system)
   Genes: LUA64_RS14850 [WP_009305412.1]
Subsystem: thymine degradation

1. benzoyl-CoA reductase, EC 1.3.7.8
   2 ADP + cyclohex-1,5-diene-1-carbonyl-CoA + 2 Oxidized-ferredoxins + 2 phosphate <-> 2 ATP + benzoyl-CoA + 2 Reduced-ferredoxins + 2 H2O  (system)
   Genes: WP_015760814.1
   Evidence: PMID 20578740, 8575453
Subsystem: benzoyl-CoA degradation II (anaerobic)

1. cyclohex-1-ene-1-carbonyl-CoA dehydrogenase, EC 1.3.8.10
   cyclohex-1-ene-1-carbonyl-CoA + ETF-Oxidized + H+ <-> cyclohex-1,5-diene-1-carbonyl-CoA + ETF-Reduced  (system)
   Genes: WP_015760814.1
2. benzoyl-CoA reductase, EC 1.3.7.8
   2 ADP + cyclohex-1,5-diene-1-carbonyl-CoA + 2 Oxidized-ferredoxins + 2 phosphate <-> 2 ATP + benzoyl-CoA + 2 Reduced-ferredoxins + 2 H2O  (system)
   Genes: WP_015760814.1
   Evidence: PMID 20578740, 8575453
Subsystem: benzoyl-CoA degradation III (anaerobic)

1. respiratory arsenate reductase, EC 1.20.99.1
   an oxidized electron carrier + arsenite + H2O <-> arsenate + A(H2) + H+  (system)
   Genes: LUA64_RS03365 [WP_009305085.1] or WP_009305104.1 or WP_009608149.1 or WP_009608419.1 or WP_015760817.1 or WP_015761126.1 or WP_015761190.1 or WP_015761389.1
Subsystem: arsenate reduction (respiratory)

1. respiratory arsenate reductase, EC 1.20.99.1
   an oxidized electron carrier + arsenite + H2O <-> arsenate + A(H2) + H+  (system)
   Genes: LUA64_RS03365 [WP_009305085.1] or WP_009305104.1 or WP_009608149.1 or WP_009608419.1 or WP_015760817.1 or WP_015761126.1 or WP_015761190.1 or WP_015761389.1
Subsystem: arsonoacetate degradation

1. ATP synthase;H+-translocating V-ATPase;ATP hydrolase, EC 7.1.2.2
   ATP + H2O <-> ADP + H+ + phosphate  (system)
   Genes: atpD [WP_009304820.1] or WP_015760364.1 or atpG [WP_015760365.1]
Subsystem: ATP biosynthesis

1. cob(II)alamin reductase
   2 CPD-20904 + Reduced-Flavoproteins -> 2 CPD-20905 + Oxidized-Flavoproteins + 2 H+  (system)
   Genes: WP_009306465.1
Subsystem: adenosylcobalamin salvage from cobalamin

1. cob(II)alamin reductase
   2 CPD-20904 + Reduced-Flavoproteins -> 2 CPD-20905 + Oxidized-Flavoproteins + 2 H+  (system)
   Genes: WP_009306465.1
Subsystem: cobalamin salvage (eukaryotic)

1. (R,S)-butanediol dehydrogenase [(R)-acetoin-forming];[(R)-acetoin forming]-meso-2,3-butanediol dehydrogenase
   (R,S)-2,3-butanediol + NAD+ <-> (R)-acetoin + NADH + H+  (system)
   Genes: WP_009305956.1
Subsystem: meso-butanediol biosynthesis I

1. formate dehydrogenase;formate dehydrogenase N, EC 1.17.5.3
   formate + Menaquinones + H+ -> CO2 + MQH2  (system)
   Genes: LUA64_RS07920 [WP_009307093.1] or WP_143924739.1
2. dimethyl sulfoxide reductase, EC 1.8.5.3
   dimethyl sulfoxide + MQH2 -> dimethyl sulfide + Menaquinones + H2O  (system)
   Genes: WP_015759817.1 or WP_015759972.1 or WP_015759973.1 or LUA64_RS02320 [WP_015759994.1] or LUA64_RS02325 [WP_015759995.1] or WP_015760342.1 or WP_015761127.1 or LUA64_RS12845 [WP_015761410.1] or WP_015761412.1 or WP_041691602.1
Subsystem: formate to dimethyl sulfoxide electron transfer

1. formate dehydrogenase;formate dehydrogenase N, EC 1.17.5.3
   formate + Menaquinones + H+ -> CO2 + MQH2  (system)
   Genes: LUA64_RS07920 [WP_009307093.1] or WP_143924739.1
Subsystem: formate to nitrite electron transfer

1. formate dehydrogenase;formate dehydrogenase N, EC 1.17.5.3
   formate + Menaquinones + H+ -> CO2 + MQH2  (system)
   Genes: LUA64_RS07920 [WP_009307093.1] or WP_143924739.1
Subsystem: formate to trimethylamine N-oxide electron transfer

1. formate dehydrogenase;formate dehydrogenase N, EC 1.17.5.3
   formate + Menaquinones + H+ -> CO2 + MQH2  (system)
   Genes: LUA64_RS07920 [WP_009307093.1] or WP_143924739.1
Subsystem: nitrate reduction III (dissimilatory)

1. NADP-dependent hydrogenase, EC 1.12.1.3
   H2 + NADP+ <-> NADPH + H+  (system)
   Genes: WP_009304618.1 or LUA64_RS05915 [WP_015760489.1]
Subsystem: hydrogen oxidation III (anaerobic, NADP)

1. NADP-dependent hydrogenase, EC 1.12.1.3
   H2 + NADP+ <-> NADPH + H+  (system)
   Genes: WP_009304618.1 or LUA64_RS05915 [WP_015760489.1]
Subsystem: hydrogen production IV

1. NADPH-dependent methylglyoxal reductase;methylglyoxal reductase (NADPH-dependent), EC 1.1.1.283
   methylglyoxal + NADPH + H+ -> (S)-lactaldehyde + NADP+  (system)
   Genes: WP_015760725.1
Subsystem: methylglyoxal degradation IV

1. NADPH-dependent methylglyoxal reductase;methylglyoxal reductase (NADPH-dependent), EC 1.1.1.283
   methylglyoxal + NADPH + H+ -> (S)-lactaldehyde + NADP+  (system)
   Genes: WP_015760725.1
Subsystem: methylglyoxal degradation V

1. 2-(R)-hydroxypropyl-CoM dehydrogenase, EC 1.1.1.268
   2-(R)-hydroxypropyl-CoM + NAD+ -> 2-oxopropyl-CoM + NADH + H+  (system)
   Genes: LUA64_RS01735 [WP_009305957.1]
Subsystem: propene degradation

1. pyridinium-3,5-biscarboxylic acid mononucleotide synthase, EC 2.5.1.143
   nicotinate adenine dinucleotide + hydrogencarbonate -> AMP + pyridin-1-ium-3,5-dicarboxylate mononucleotide + 2 H+  (system)
   Genes: WP_015760472.1
Subsystem: nickel cofactor biosynthesis

1. UDP-N-acetyl-alpha-D-glucosamine 6-dehydrogenase;UDP-N-acetylglucosamine 6-dehydrogenase, EC 1.1.1.136
   2 NAD+ + UDP-N-acetyl-alpha-D-glucosamine + H2O -> 2 NADH + 3 H+ + UDP-N-acetyl-alpha-D-glucosaminouronate  (system)
   Genes: WP_009304222.1 or WP_009306534.1
Subsystem: UDP-N-acetyl-alpha-D-galactosaminuronate biosynthesis

1. hydrogen:menaquinone oxidoreductase, EC 1.12.99.6
   H2 + Menaquinones <-> MQH2  (system)
   Genes: LUA64_RS06020 [WP_009304598.1] or LUA64_RS06015 [WP_009304599.1]
2. dimethyl sulfoxide reductase, EC 1.8.5.3
   dimethyl sulfoxide + MQH2 -> dimethyl sulfide + Menaquinones + H2O  (system)
   Genes: WP_015759817.1 or WP_015759972.1 or WP_015759973.1 or LUA64_RS02320 [WP_015759994.1] or LUA64_RS02325 [WP_015759995.1] or WP_015760342.1 or WP_015761127.1 or LUA64_RS12845 [WP_015761410.1] or WP_015761412.1 or WP_041691602.1
Subsystem: hydrogen to dimethyl sulfoxide electron transfer

1. hydrogen:menaquinone oxidoreductase, EC 1.12.99.6
   H2 + Menaquinones <-> MQH2  (system)
   Genes: LUA64_RS06020 [WP_009304598.1] or LUA64_RS06015 [WP_009304599.1]
2. fumarate reductase, EC 1.3.5.4
   fumarate + MQH2 <-> Menaquinones + succinate  (system)
   Genes: LUA64_RS01205 [WP_009607943.1]
Subsystem: hydrogen to fumarate electron transfer

1. hydrogen:menaquinone oxidoreductase, EC 1.12.99.6
   H2 + Menaquinones <-> MQH2  (system)
   Genes: LUA64_RS06020 [WP_009304598.1] or LUA64_RS06015 [WP_009304599.1]
Subsystem: hydrogen to trimethylamine N-oxide electron transfer

1. fumarate reductase, EC 1.3.5.4
   fumarate + MQH2 <-> Menaquinones + succinate  (system)
   Genes: LUA64_RS01205 [WP_009607943.1]
Subsystem: NADH to fumarate electron transfer

1. fumarate reductase, EC 1.3.5.4
   fumarate + MQH2 <-> Menaquinones + succinate  (system)
   Genes: LUA64_RS01205 [WP_009607943.1]
Subsystem: glycerol-3-phosphate to fumarate electron transfer

1. phenylacetate-CoA ligase;phenylacetyl-CoA ligase, EC 6.2.1.30
   ATP + coenzyme A + phenylacetate -> AMP + phenylacetyl-CoA + diphosphate  (system)
   Genes: LUA64_RS02110 [WP_009306018.1] or LUA64_RS07405 [WP_009306986.1] or WP_009608926.1 or WP_015760646.1
2. phenylalanine aminotransferase;phenylalanine transaminase;glutamate:phenylpyruvate aminotransferase;glutamate:phenylalanine aminotransferase;L-phenylalanine aminotransferase;L-phenylalanine:2-oxoglutarate aminotransferase;L-phenylalanine transaminase, EC 2.6.1.1, 2.6.1.57, 2.6.1.27
   2-oxoglutarate + L-phenylalanine <-> L-glutamate + 3-phenyl-2-oxopropanoate  (system)
   Genes: WP_015759842.1
Subsystem: L-phenylalanine degradation IV (mammalian, via side chain)

1. phenylacetate-CoA ligase;phenylacetyl-CoA ligase, EC 6.2.1.30
   ATP + coenzyme A + phenylacetate -> AMP + phenylacetyl-CoA + diphosphate  (system)
   Genes: LUA64_RS02110 [WP_009306018.1] or LUA64_RS07405 [WP_009306986.1] or WP_009608926.1 or WP_015760646.1
Subsystem: penicillin G and penicillin V biosynthesis

1. phenylacetate-CoA ligase;phenylacetyl-CoA ligase, EC 6.2.1.30
   ATP + coenzyme A + phenylacetate -> AMP + phenylacetyl-CoA + diphosphate  (system)
   Genes: LUA64_RS02110 [WP_009306018.1] or LUA64_RS07405 [WP_009306986.1] or WP_009608926.1 or WP_015760646.1
Subsystem: phenylacetate degradation II (anaerobic)

1. phenylalanine aminotransferase;phenylalanine transaminase;glutamate:phenylpyruvate aminotransferase;glutamate:phenylalanine aminotransferase;L-phenylalanine aminotransferase;L-phenylalanine:2-oxoglutarate aminotransferase;L-phenylalanine transaminase, EC 2.6.1.1, 2.6.1.57, 2.6.1.27
   2-oxoglutarate + L-phenylalanine <-> L-glutamate + 3-phenyl-2-oxopropanoate  (system)
   Genes: WP_015759842.1
Subsystem: L-phenylalanine degradation II (anaerobic)

1. phenylalanine aminotransferase;phenylalanine transaminase;glutamate:phenylpyruvate aminotransferase;glutamate:phenylalanine aminotransferase;L-phenylalanine aminotransferase;L-phenylalanine:2-oxoglutarate aminotransferase;L-phenylalanine transaminase, EC 2.6.1.1, 2.6.1.57, 2.6.1.27
   2-oxoglutarate + L-phenylalanine <-> L-glutamate + 3-phenyl-2-oxopropanoate  (system)
   Genes: WP_015759842.1
Subsystem: L-phenylalanine degradation III

1. dimethyl sulfoxide reductase, EC 1.8.5.3
   dimethyl sulfoxide + MQH2 -> dimethyl sulfide + Menaquinones + H2O  (system)
   Genes: WP_015759817.1 or WP_015759972.1 or WP_015759973.1 or LUA64_RS02320 [WP_015759994.1] or LUA64_RS02325 [WP_015759995.1] or WP_015760342.1 or WP_015761127.1 or LUA64_RS12845 [WP_015761410.1] or WP_015761412.1 or WP_041691602.1
Subsystem: NADH to dimethyl sulfoxide electron transfer

1. acetyl donor transporter
   ->
   Genes: LUA64_RS10605 [WP_009306370.1]
Subsystem: alginate biosynthesis II (bacterial)

1. menaquinone C8-methyltransferase
   Menaquinones + Reduced-flavodoxins + 2 S-Adenosyl-L-methionine -> 8-Methylmenaquinones + S-adenosyl-L-homocysteine + 5'-deoxyadenosine + L-methionine + Oxidized-flavodoxins + 2 H+  (system)
   Genes: WP_015759778.1 or LUA64_RS08065 [WP_015760735.1]
Subsystem: 8-methylmenaquinone biosynthesis

1. 12-hydroxyjasmonoyl-L-isoleucine hydrolase, EC 3.5.1.127
   (+)-7-epi-12-hydroxyjasmonoyl-L-isoleucine + H2O -> cis-tuberonic acid + L-isoleucine  (system)
   Genes: WP_009304871.1
Subsystem: jasmonoyl-L-isoleucine inactivation

1. cytochrome bd-II terminal oxidase;cytochrome bd-I ubiquinol oxidase
   oxygen + 2 UQH2 -> 2 UQ + 2 H2O  (system)
   Genes: cydB [WP_009305816.1] or LUA64_RS01140 [WP_009608109.1]
Subsystem: NADH to cytochrome bd oxidase electron transfer II

1. cytochrome bd-II terminal oxidase;cytochrome bd-I ubiquinol oxidase
   oxygen + 2 UQH2 -> 2 UQ + 2 H2O  (system)
   Genes: cydB [WP_009305816.1] or LUA64_RS01140 [WP_009608109.1]
Subsystem: pyruvate to cytochrome bd oxidase electron transfer

1. cytochrome bd-II terminal oxidase;cytochrome bd-I ubiquinol oxidase
   oxygen + 2 UQH2 -> 2 UQ + 2 H2O  (system)
   Genes: cydB [WP_009305816.1] or LUA64_RS01140 [WP_009608109.1]
Subsystem: succinate to cytochrome bd oxidase electron transfer

1. tryptophanmdashpyruvate aminotransferase;L-tryptophan:pyruvate aminotransferase, EC 2.6.1.99
   pyruvate + L-tryptophan <-> (indol-3-yl)pyruvate + L-alanine  (system)
   Genes: hisC [WP_015760393.1]
   Evidence: PMID 18394996
Subsystem: indole-3-acetate biosynthesis I